Fructose and mannose metabolism in Edwardsiella tarda ATCC 23685
Subsystem of AGORA 1.03 Edwardsiella tarda ATCC 23685, a genome-scale metabolic model of Edwardsiella tarda ATCC 23685. It holds 6 reactions and 6 genes.

1. D-Fructose 1-Phosphate D-Glyceraldehyde-3-Phosphate-Lyase, EC 4.1.2.13
   D-Fructose 1-phosphate <=> Dihydroxyacetone phosphate + D-Glyceraldehyde  (cytosol)
   Genes: 500638.3.peg.476

2. L-fuculose 1-phosphate aldolase, EC 4.1.2.17
   L-Fuculose 1-phosphate <=> Dihydroxyacetone phosphate + (S)-lactaldehyde  (cytosol)
   Genes: 500638.3.peg.185

3. L-fucose isomerase, EC 5.3.1.3
   L-fucose <=> L-fuculose  (cytosol)
   Genes: 500638.3.peg.183

4. L-fuculokinase, EC 2.7.1.51
   ATP + L-fuculose => ADP + L-Fuculose 1-phosphate + H+  (cytosol)
   Genes: 500638.3.peg.182

5. Hexokinase (D-Mannose:ATP), EC 2.7.1.1, 2.7.1.7
   ATP + D-Mannose => ADP + H+ + D-Mannose 6-phosphate  (cytosol)

6. Mannose-6-Phosphate Isomerase, EC 5.3.1.8
   D-Mannose 6-phosphate <=> D-Fructose 6-phosphate  (cytosol)
   Genes: 500638.3.peg.1008 or 500638.3.peg.775